Fischerella-sp-NIES-3754 (paromita98/RECONSTRUCTION-OF-GENOME-SCALE-METABOLIC-MODEL): sucrose degradation I (sucrose phosphotransferase)
Organism: an organism or community that the file does not name
3 reactions.

1. ATP:D-fructose 6-phosphotransferase, EC 2.7.1.4
   ATP + D-Fructose → H+ + ADP + D-fructose-6-phosphate  (cytosol)

2. ATP:D-fructose 6-phosphotransferase, EC 2.7.1.4
   ATP + D-Fructose → H+ + ADP + 6-O-phosphonato-beta-D-fructofuranose  (cytosol)

3. ATP:D-fructose 6-phosphotransferase, EC 2.7.1.4
   ATP + FRUCTOSE → H+ + ADP + 6-O-phosphonato-beta-D-fructofuranose  (cytosol)